One subsystem of Path2Models BMID000000142188, a genome-scale metabolic model of Calothrix sp. PCC 7507: 1 reaction and 1 gene.
The model assigns no subsystems; reactions are grouped by the KEGG pathway of their KEGG reaction, so a group may be only a fragment of its pathway. Arrows are two-way because the pipeline did not curate directions.

1. UDP-glucose:NAD+ 6-oxidoreductase, EC 1.1.1.22
   H2O + UDP-D-glucose(2-) + 2 NAD(+) ⇌ 3 H(+) + 2 NADH(2-) + UDP-alpha-D-glucuronate(3-)  (intracellular)
   Genes: Cal7507_3795

Subsystem: Ascorbate and aldarate metabolism